B_thetaiotaomicron_VPI5482 (cumbof/muODE): L-phenylalanine degradation II (anaerobic)
Organism: an organism or community that the file does not name
13 reactions and 5 genes.

1. L-Aspartate:2-oxoglutarate aminotransferase, EC 2.6.1.1, 2.6.1.57, 2.6.1.27
   2-Oxoglutarate + L-Aspartate <-> L-Glutamate + Oxaloacetate  (cytosol)
   Genes: NC_004663_1_2474 or NC_004663_1_3461 or NC_004663_1_3813 or NC_004663_1_754

2. L-Tryptophan:2-oxoglutarate aminotransferase, EC 2.6.1.1, 2.6.1.57, 2.6.1.27
   2-Oxoglutarate + L-Tryptophan <-> L-Glutamate + Indolepyruvate  (cytosol)
   Genes: NC_004663_1_2474 or NC_004663_1_3461 or NC_004663_1_3813 or NC_004663_1_754

3. L-Phenylalanine:2-oxoglutarate aminotransferase, EC 2.6.1.1, 2.6.1.57, 2.6.1.27
   2-Oxoglutarate + L-Phenylalanine <-> L-Glutamate + Phenylpyruvate  (cytosol)
   Genes: NC_004663_1_2474 or NC_004663_1_3461 or NC_004663_1_3813 or NC_004663_1_754

4. L-Tyrosine:2-oxoglutarate aminotransferase, EC 2.6.1.1, 2.6.1.57, 2.6.1.27
   2-Oxoglutarate + L-Tyrosine <-> L-Glutamate + p-hydroxyphenylpyruvate  (cytosol)
   Genes: NC_004663_1_2474 or NC_004663_1_3461 or NC_004663_1_3813 or NC_004663_1_754

5. L-Cysteine:2-oxoglutarate aminotransferase, EC 2.6.1.1, 2.6.1.57, 2.6.1.27
   2-Oxoglutarate + L-Cysteine <-> L-Glutamate + Mercaptopyruvate  (cytosol)
   Genes: NC_004663_1_2474 or NC_004663_1_3461 or NC_004663_1_3813 or NC_004663_1_754

6. L-Cysteate:2-oxoglutarate aminotransferase, EC 2.6.1.1, 2.6.1.57, 2.6.1.27
   2-Oxoglutarate + L-Cysteate <-> L-Glutamate + 3-Sulfopyruvate  (cytosol)
   Genes: NC_004663_1_2474 or NC_004663_1_3461 or NC_004663_1_3813 or NC_004663_1_754

7. 3-Sulfino-L-alanine:2-oxoglutarate aminotransferase, EC 2.6.1.1, 2.6.1.57, 2.6.1.27
   2-Oxoglutarate + 3-Sulfinoalanine <-> L-Glutamate + 3-Sulfinopyruvate  (cytosol)
   Genes: NC_004663_1_2474 or NC_004663_1_3461 or NC_004663_1_3813 or NC_004663_1_754

8. 5-Hydroxy-L-tryptophan:2-oxoglutarate aminotransferase, EC 2.6.1.1, 2.6.1.57, 2.6.1.27
   2-Oxoglutarate + 5-Hydroxy-L-tryptophan <-> L-Glutamate + 5-Hydroxyindolepyruvate  (cytosol)
   Genes: NC_004663_1_2474 or NC_004663_1_3461 or NC_004663_1_3813 or NC_004663_1_754

9. 2-keto-4-methylthiobutyrate transamination, EC 2.6.1.1, 2.6.1.57, 2.6.1.27
   L-Glutamate + 4-methylthio 2-oxobutyrate <-> 2-Oxoglutarate + L-Methionine  (cytosol)
   Genes: NC_004663_1_2474 or NC_004663_1_3461 or NC_004663_1_3813 or NC_004663_1_754

10. L-erythro-4-Hydroxyglutamate:2-oxoglutarate aminotransferase, EC 2.6.1.1, 2.6.1.57, 2.6.1.27
   2-Oxoglutarate + (2S,4R)-2-amino-4-hydroxypentanedioate <-> L-Glutamate + (2R)-2-hydroxy-4-oxopentanedioate  (cytosol)
   Genes: NC_004663_1_2474 or NC_004663_1_3461 or NC_004663_1_3813 or NC_004663_1_754

11. phenylpyruvate carboxy-lyase (phenylacetaldehyde-forming), EC 4.1.1.43
   H+ + Phenylpyruvate -> CO2 + alpha-Tolualdehyde  (cytosol)
   Genes: NC_004663_1_319

12. 3-(indol-3-yl)pyruvate carboxy-lyase [(2-indol-3-yl)acetaldehyde-forming], EC 4.1.1.43
   H+ + Indolepyruvate -> CO2 + Indoleacetaldehyde  (cytosol)
   Genes: NC_004663_1_319

13. L-arogenate:2-oxoglutarate aminotransferase, EC 2.6.1.1, 2.6.1.57, 2.6.1.27
   Oxaloacetate + Pretyrosine <-> L-Aspartate + Prephenate  (cytosol)
   Genes: NC_004663_1_2474 or NC_004663_1_3461 or NC_004663_1_3813 or NC_004663_1_754